Generated from BioCyc Pathway/Genome Database (bernardnguyen/RetSynth): hypericin biosynthesis
Organism: an organism or community that the file does not name
3 reactions and 1 gene.

1. RXN-14896, EC 4.2.1.-
   emodin + emodin anthrone + H+ -> emodin dianthrone + H2O  (CCO-CYTOSOL)
   Genes: G-10470

2. RXN-9072, EC 1.10.3.-
   emodin dianthrone + oxygen + a reduced electron acceptor -> protohypericin + 2 H2O + an oxidized electron acceptor + 2 H+  (CCO-CYTOSOL)
   Genes: G-10470

3. RXN-9073, EC 1.10.3.-
   protohypericin + oxygen + a reduced electron acceptor -> hypericin + 2 H2O + an oxidized electron acceptor  (CCO-CYTOSOL)
   Genes: G-10470